Inositol phosphate metabolism in Escherichia coli O104 H4 str Ec12 0465
Subsystem of AGORA2 Escherichia coli O104 H4 str Ec12 0465, a genome-scale metabolic model of Escherichia coli O104 H4 str Ec12 0465, version 2.01. It holds 11 reactions and 10 genes.

1. 1-Phosphatidyl-1D-Myo-Inositol-3, 4-Bisphosphate 4-Phosphohydrolase (HMR_6549), EC 3.1.3.66
   H2O + 1-phosphatidyl-1D-myo-inositol 3,4-bisphosphate(5-) -> 1-phosphatidyl-1D-myo-inositol 3-phosphate(3-) + phosphate  (cytosol)
   Genes: AK820_RS00605
   Rhea 17196; KEGG R07299

2. Inositol-1, 4, 5-Trisphosphate 3-Kinase (MI145PK)
   ATP + 1D-myo-inositol 1,4,5-trisphosphate(6-) -> ADP + H+ + 1D-myo-inositol 1,3,4,5-tetrakisphosphate(8-)  (cytosol)
   Genes: AK820_RS06595 or WP_000570540.1
   MetaNetX MNXR101564

3. Inositol-1, 3, 4, 5-Trisphosphate 5-Phosphatase (MI1345PP)
   H2O + 1D-myo-inositol 1,3,4,5-tetrakisphosphate(8-) -> 1D-myo-inositol 1,3,4-trisphosphate(6-) + phosphate  (cytosol)
   Genes: WP_000589423.1
   MetaNetX MNXR100889

4. Inositol-1, 4, 5-Trisphosphate 5-Phosphatase (MI145PP)
   H2O + 1D-myo-inositol 1,4,5-trisphosphate(6-) -> (1R,2R,3R,4R,5R,6S)-2,3,5,6-tetrahydroxy-4-(phosphonatooxy)cyclohexyl phosphate + phosphate  (cytosol)
   Genes: WP_000589423.1
   MetaNetX MNXR101565

5. Myo-Inositol 1-Phosphatase (MI1PP), EC 3.1.3.25
   H2O + 1D-myo-inositol 1-phosphate(2-) -> myo-inositol + phosphate  (cytosol)
   Genes: AK820_RS16790
   Rhea 27673; KEGG R01185; MetaNetX MNXR101570

6. Inositol-3, 4-Bisphosphate 4-Phosphatase (MI34PP), EC 3.1.3.66
   H2O + 1D-myo-Inositol 3,4-bisphosphate -> 1D-myo-inositol 3-phosphate(2-) + phosphate  (cytosol)
   Genes: AK820_RS00605
   MetaNetX MNXR100776

7. Myo-Inositol 3-Phosphatase (MI3PP), EC 3.1.3.25
   H2O + 1D-myo-inositol 3-phosphate(2-) -> myo-inositol + phosphate  (cytosol)
   Genes: AK820_RS16790
   Rhea 30742; KEGG R01187; MetaNetX MNXR101574

8. Myo-Inositol 4-Phosphatase (MI4PP), EC 3.1.3.25
   H2O + 1D-myo-inositol 4-phosphate(2-) -> myo-inositol + phosphate  (cytosol)
   Genes: AK820_RS16790
   Rhea 30738; KEGG R01186; MetaNetX MNXR101579

9. myo-Inositol-hexakisphosphate 6-phosphohydrolase (MINOHPPH)
   H2O + myo-inositol hexakisphosphate(12-) <-> myo-inositol 1,3,4,5,6-pentakisphosphate(10-) + phosphate  (cytosol)
   Genes: WP_001132955.1 or AK820_RS01610

10. Phosphatidylinositol-3,4,5-trisphosphate 3-phosphohydrolase (PITPPH)
   H2O + 1-phosphatidyl-1D-myo-inositol 3,4,5-trisphosphate(7-) <-> phosphatidylinositol 4,5-bisphosphate + phosphate  (cytosol)
   Genes: WP_000491522.1

11. ATP:1-phosphatidyl-1D-myo-inositol-4-phosphate 5-phosphotransferase (PMIPPT)
   ATP + 1-phosphatidyl-1D-myo-inositol 4-phosphate(3-) <-> ADP + H+ + phosphatidylinositol 4,5-bisphosphate  (cytosol)
   Genes: WP_000818618.1 or WP_000193393.1